Stanieria-Cyanosphaera (paromita98/RECONSTRUCTION-OF-GENOME-SCALE-METABOLIC-MODEL): gluconeogenesis III
Organism: Stanieria cyanosphaera
18 reactions and 10 genes.

reaction | equation | compartment | EC | gene rule | PMID
rxn00459_c0: 2-phospho-D-glycerate hydro-lyase (phosphoenolpyruvate-forming) | 2-Phospho-D-glycerate ⇌ H2O + Phosphoenolpyruvate | cytosol | 4.2.1.11 | NC_019748_1_716775_718037 | -
rxn00549_c0: D-Fructose-1,6-bisphosphate 1-phosphohydrolase | H2O + D-fructose-1,6-bisphosphate → Phosphate + D-fructose-6-phosphate | cytosol | 3.1.3.11 | NC_019748_1_2047004_2048038 or NC_019748_1_3431806_3430820 | -
rxn00558_c0: D-glucose-6-phosphate aldose-ketose-isomerase | D-glucose-6-phosphate ⇌ D-fructose-6-phosphate | cytosol | 5.3.1.9 | NC_019748_1_2183164_2184684 | -
rxn02380_c0: beta-D-Glucose 6-phosphate ketol-isomerase | beta-D-Glucose 6-phosphate ⇌ D-fructose-6-phosphate | cytosol | 5.3.1.9 | NC_019748_1_2183164_2184684 | -
rxn00786_c0: D-fructose-1,6-bisphosphate D-glyceraldehyde-3-phosphate-lyase (glycerone-phosphate-forming) | D-fructose-1,6-bisphosphate ⇌ Glycerone-phosphate + Glyceraldehyde3-phosphate | cytosol | 4.1.2.13, 4.1.2.7 | NC_019748_1_4813923_4814960 | -
rxn00747_c0: D-glyceraldehyde-3-phosphate aldose-ketose-isomerase | Glyceraldehyde3-phosphate ⇌ Glycerone-phosphate | cytosol | 5.3.1.1 | NC_019748_1_310152_310874 | -
rxn01334_c0: Sedoheptulose 1,7-bisphosphate D-glyceraldehyde-3-phosphate-lyase | Sedoheptulose 1,7-bisphosphate ⇌ Glycerone-phosphate + D-Erythrose4-phosphate | cytosol | 4.1.2.13, 4.1.2.7 | NC_019748_1_4813923_4814960 | -
rxn01870_c0: D-Fructose 1-phosphate D-glyceraldehyde-3-phosphate-lyase | D-fructose-1-phosphate ⇌ Glycerone-phosphate + D-Glyceraldehyde | cytosol | 4.1.2.13, 4.1.2.7 | NC_019748_1_4813923_4814960 | -
rxn15116_c0: beta-D-fructose-1,6-bisphosphate D-glyceraldehyde-3-phosphate-lyase (glycerone-phosphate-forming) | 1,6-di-O-phosphonato-beta-D-fructofuranose ⇌ Glycerone-phosphate + Glyceraldehyde3-phosphate | cytosol | 4.1.2.13, 4.1.2.7 | NC_019748_1_4813923_4814960 | -
rxn00781_c0: D-Glyceraldehyde-3-phosphate:NAD+ oxidoreductase(phosphorylating) | Phosphate + NAD + Glyceraldehyde3-phosphate ⇌ H+ + NADH + 1,3-Bisphospho-D-glycerate | cytosol | 1.2.1.12 | NC_019748_1_268209_267211 or NC_019748_1_715552_716580 | -
rxn01100_c0: ATP:3-phospho-D-glycerate 1-phosphotransferase | 3-Phosphoglycerate + ATP ⇌ ADP + 1,3-Bisphospho-D-glycerate | cytosol | 2.7.2.3 | NC_019748_1_2772015_2773208 | -
rxn01104_c0: 2,3-bisphospho-D-glycerate 2-phosphohydrolase | H2O + DPG → Phosphate + 2 H+ + 3-Phosphoglycerate | cytosol | 5.4.2.11, 3.1.3.13 | - | -
rxn01106_c0: 2-Phospho-D-glycerate 2,3-phosphomutase | 2-Phospho-D-glycerate ⇌ 3-Phosphoglycerate | cytosol | 5.4.2.12 | NC_019748_1_3184955_3186481 | -
rxn01977_c0: alpha-D-Glucose 6-phosphate ketol-isomerase | D-glucose-6-phosphate ⇌ beta-D-Glucose 6-phosphate | cytosol | 5.3.1.9 | NC_019748_1_2183164_2184684 | -
rxn02936_c0: 3-Phospho-D-erythronate hydro-lyase | 3-Phospho-D-erythronate ⇌ H2O + Phosphoenol-4-deoxy-3-tetrulosonate | cytosol | 4.2.1.11 | NC_019748_1_716775_718037 | -
rxn15364_c0: alpha-D-Glucose 6-phosphate ketol-isomerase | 6-O-phosphonato-alpha-D-glucopyranose ⇌ 6-O-phosphonato-beta-D-fructofuranose | cytosol | 5.3.1.9 | NC_019748_1_2183164_2184684 | -
rxn15494_c0: beta-D-Fructose 1,6-bisphosphate 1-phosphohydrolase | H2O + 1,6-di-O-phosphonato-beta-D-fructofuranose → Phosphate + 6-O-phosphonato-beta-D-fructofuranose | cytosol | 3.1.3.11 | NC_019748_1_2047004_2048038 or NC_019748_1_3431806_3430820 | -
rxn33589_c0: Fructose-bisphosphatase | H2O + 1,6-di-O-phosphonato-beta-D-fructofuranose → Phosphate + D-fructose-6-phosphate | cytosol | 3.1.3.11 | NC_019748_1_2047004_2048038 or NC_019748_1_3431806_3430820 | -